Pathway: Histidine metabolism - Chryseobacterium sp. 3008163
KEGG pathway chrs00340
Organism: Chryseobacterium sp. 3008163 (Prokaryotes > Bacteria > Bacteroidota > Chryseobacterium)
Genes are placed on KEGG's reference pathway by orthology. The organism may not use every step.
Only part of this genome's gene assignments is listed here.
Class: Metabolism > Amino acid metabolism

## Histidine degradation, histidine => N-formiminoglutamate => glutamate (module M00045, complete in this genome)
(1) L-Histidine => Urocanate. L-Histidine <=> Urocanate + Ammonia (R01168, EC 4.3.1.3). Catalysed by histidine ammonia-lyase: EAG08_12940, hutH (EAG08_14640).
(2) Urocanate => 4-Imidazolone-5-propanoate. 4-Imidazolone-5-propanoate <=> Urocanate + H2O (R02914, EC 4.2.1.49). Catalysed by urocanate hydratase: EAG08_18260.
(3) 4-Imidazolone-5-propanoate => N-Formimino-L-glutamate. 4-Imidazolone-5-propanoate + H2O <=> N-Formimino-L-glutamate (R02288, EC 3.5.2.7). Catalysed by imidazolonepropionase: EAG08_13980.
(4) N-Formimino-L-glutamate => N-Formyl-L-glutamate. Reaction R02286.
(5) N-Formyl-L-glutamate => L-Glutamate. Reaction R00525.
  Alternative to steps 4-5: N-Formimino-L-glutamate => L-Glutamate. N-Formimino-L-glutamate + H2O <=> L-Glutamate + Formamide (R02285, EC 3.5.3.8). Catalysed by formiminoglutamase: hutG (EAG08_13990).

## Histidine biosynthesis, PRPP => histidine (module M00026, partly present)
(1) 5-Phospho-alpha-D-ribose 1-diphosphate <=> 1-(5-Phospho-D-ribosyl)-ATP. Reaction R01071.
(2) 1-(5-Phospho-D-ribosyl)-ATP => Phosphoribosyl-AMP. 1-(5-Phospho-D-ribosyl)-ATP + H2O <=> Phosphoribosyl-AMP + Diphosphate (R04035, EC 3.6.1.31). Catalysed by phosphoribosyl-AMP cyclohydrolase / phosphoribosyl-ATP pyrophosphohydrolase: EAG08_21120.
(3) Phosphoribosyl-AMP => 5-(5-Phospho-D-ribosylaminoformimino)-1-(5-phosphoribosyl)-imidazole-4-carboxamide. Phosphoribosyl-AMP + H2O <=> 5-(5-Phospho-D-ribosylaminoformimino)-1-(5-phosphoribosyl)-imidazole-4-carboxamide (R04037, EC 3.5.4.19). Catalysed by phosphoribosyl-AMP cyclohydrolase / phosphoribosyl-ATP pyrophosphohydrolase: EAG08_21120.
(4) 5-(5-Phospho-D-ribosylaminoformimino)-1-(5-phosphoribosyl)-imidazole-4-carboxamide <=> N-(5'-Phospho-D-1'-ribulosylformimino)-5-amino-1-(5''-phospho-D-ribosyl)-4-imidazolecarboxamide (R04640, EC 5.3.1.16). Catalysed by phosphoribosylformimino-5-aminoimidazole carboxamide ribotide isomerase: hisA (EAG08_21130).
(5) N-(5'-Phospho-D-1'-ribulosylformimino)-5-amino-1-(5''-phospho-D-ribosyl)-4-imidazolecarboxamide => D-erythro-1-(Imidazol-4-yl)glycerol 3-phosphate. N-(5'-Phospho-D-1'-ribulosylformimino)-5-amino-1-(5''-phospho-D-ribosyl)-4-imidazolecarboxamide + L-Glutamine <=> D-erythro-1-(Imidazol-4-yl)glycerol 3-phosphate + 1-(5'-Phosphoribosyl)-5-amino-4-imidazolecarboxamide + L-Glutamate (R04558, EC 4.3.2.10). Catalysed by imidazole glycerol-phosphate synthase subunit HisF: hisF (EAG08_21125); imidazole glycerol-phosphate synthase subunit HisH: hisH (EAG08_21135).
(6) D-erythro-1-(Imidazol-4-yl)glycerol 3-phosphate => 3-(Imidazol-4-yl)-2-oxopropyl phosphate. D-erythro-1-(Imidazol-4-yl)glycerol 3-phosphate <=> 3-(Imidazol-4-yl)-2-oxopropyl phosphate + H2O (R03457, EC 4.2.1.19). Catalysed by imidazoleglycerol-phosphate dehydratase / histidinol-phosphatase: hisB (EAG08_21140).
(7) 3-(Imidazol-4-yl)-2-oxopropyl phosphate <=> L-Histidinol phosphate. L-Histidinol phosphate + 2-Oxoglutarate <=> 3-(Imidazol-4-yl)-2-oxopropyl phosphate + L-Glutamate (R03243, EC 2.6.1.9). Catalysed by histidinol-phosphate aminotransferase: hisC (EAG08_21145).
(8) L-Histidinol phosphate => L-Histidinol. L-Histidinol phosphate + H2O <=> L-Histidinol + Orthophosphate (R03013, EC 3.1.3.15). Catalysed by imidazoleglycerol-phosphate dehydratase / histidinol-phosphatase: hisB.
(9) L-Histidinol => L-Histidinal. L-Histidinol + NAD+ <=> L-Histidinal + NADH + H+ (R03012, EC 1.1.1.23). Catalysed by histidinol dehydrogenase: hisD (EAG08_21150).
(10) L-Histidinal => L-Histidine. L-Histidinal + H2O + NAD+ <=> L-Histidine + NADH + H+ (R01163, EC 1.1.1.23). Catalysed by histidinol dehydrogenase: hisD.

## Further reactions
  Imidazole-4-acetaldehyde => Imidazole-4-acetate. Imidazole-4-acetaldehyde + NAD+ + H2O <=> Imidazole-4-acetate + NADH + H+ (R04065, EC 1.2.1.3). Catalysed by aldehyde dehydrogenase (NAD+): EAG08_19545.

## Modules complete in this genome
  Histidine degradation, histidine => N-formiminoglutamate => glutamate (M00045)
